Tryptophan metabolism in Prevotella nigrescens
Subsystem of 28133.90 (emmamglass/PATHGENN), a genome-scale metabolic model of Prevotella nigrescens. It holds 4 reactions and 3 genes.
The model file names no subsystems; reactions are grouped by the subsystem or pathway that their identifiers have in BiGG, VMH, KEGG or MetaCyc, so a group may be only a fragment of its pathway.
The model names genes by KEGG entries, such as lagg:B0E33_10030. These are probably homologs, not this organism's own genes.

1. Indole Acetamide Hydrolase, EC 3.5.1.4
   Indole-3-acetamide + H2O → Indoleacetate + NH3  (cytosol)
   Genes: lagg:B0E33_10030

2. 2-Aminomuconate Aminohydrolase, EC 3.5.99.5
   o-Aminomuconate + H2O → 4-Oxalocrotonate + NH3  (cytosol)
   Genes: pact:CA264_19620

3. L-Tryptophan Indole-Lyase (Deaminating; Pyruvate-Forming), EC 4.1.99.1
   L-Tryptophan + H2O ⇌ indol + NH3 + Pyruvate  (cytosol)
   Genes: pit:PIN17_A1377

4. 2-Oxoadipate Dehydrogenase Complex, EC 1.2.4.2, 1.8.1.4, 2.3.1.61
   NAD + CoA + 2-Oxoadipate ⇌ Glutaryl-CoA + NADH + CO2  (cytosol)